Organism: Homo sapiens

Pathways:
Cardiolipin Biosynthesis CL(i-13:0/a-17:0/a-17:0/i-13:0) (SMP55969); Cardiolipin Biosynthesis CL(i-13:0/a-17:0/a-17:0/i-14:0) (SMP55971); Cardiolipin Biosynthesis CL(i-13:0/a-17:0/a-17:0/i-15:0) (SMP55972); Cardiolipin Biosynthesis CL(i-13:0/a-17:0/a-17:0/i-16:0) (SMP55973); Cardiolipin Biosynthesis CL(i-13:0/a-17:0/a-17:0/i-17:0) (SMP55974); Cardiolipin Biosynthesis CL(i-13:0/a-17:0/a-17:0/i-18:0) (SMP55975); Cardiolipin Biosynthesis CL(i-13:0/a-17:0/a-17:0/i-19:0) (SMP55976); Cardiolipin Biosynthesis CL(i-13:0/a-17:0/a-17:0/i-20:0) (SMP55977); Cardiolipin Biosynthesis CL(i-13:0/a-17:0/a-17:0/i-22:0) (SMP55978); Cardiolipin Biosynthesis CL(i-13:0/a-17:0/a-17:0/i-24:0) (SMP55979); Cardiolipin Biosynthesis CL(i-13:0/a-17:0/a-21:0/18:2(9Z,11Z)) (SMP55980); Cardiolipin Biosynthesis CL(i-13:0/a-17:0/a-21:0/a-13:0) (SMP55981); Cardiolipin Biosynthesis CL(i-13:0/a-17:0/a-21:0/a-15:0) (SMP55982); Cardiolipin Biosynthesis CL(i-13:0/a-17:0/a-21:0/a-17:0) (SMP55983); Cardiolipin Biosynthesis CL(i-13:0/a-17:0/a-21:0/a-21:0) (SMP55984); Cardiolipin Biosynthesis CL(i-13:0/a-17:0/a-21:0/a-25:0) (SMP55987); Cardiolipin Biosynthesis CL(i-13:0/a-17:0/a-21:0/i-12:0) (SMP55988); Cardiolipin Biosynthesis CL(i-13:0/a-17:0/a-21:0/i-13:0) (SMP55989); Cardiolipin Biosynthesis CL(i-13:0/a-17:0/a-21:0/i-14:0) (SMP55990); Cardiolipin Biosynthesis CL(i-13:0/a-17:0/a-21:0/i-15:0) (SMP55991); Cardiolipin Biosynthesis CL(i-13:0/a-17:0/a-21:0/i-16:0) (SMP55992); Cardiolipin Biosynthesis CL(i-13:0/a-17:0/a-21:0/i-17:0) (SMP55993); Cardiolipin Biosynthesis CL(i-13:0/a-17:0/a-21:0/i-18:0) (SMP55994); Cardiolipin Biosynthesis CL(i-13:0/a-17:0/a-21:0/i-19:0) (SMP55995); Cardiolipin Biosynthesis CL(i-13:0/a-17:0/a-21:0/i-20:0) (SMP55996); Cardiolipin Biosynthesis CL(i-13:0/a-17:0/a-21:0/i-21:0) (SMP55997); Cardiolipin Biosynthesis CL(i-13:0/a-17:0/a-21:0/i-22:0) (SMP55998); Cardiolipin Biosynthesis CL(i-13:0/a-17:0/a-21:0/i-24:0) (SMP55999); Cardiolipin Biosynthesis CL(i-13:0/a-17:0/a-25:0/18:2(9Z,11Z)) (SMP56000); Cardiolipin Biosynthesis CL(i-13:0/a-17:0/a-25:0/a-13:0) (SMP56001); Cardiolipin Biosynthesis CL(i-13:0/a-17:0/a-25:0/a-15:0) (SMP56002); Cardiolipin Biosynthesis CL(i-13:0/a-17:0/a-25:0/a-17:0) (SMP56003); Cardiolipin Biosynthesis CL(i-13:0/a-17:0/a-25:0/a-21:0) (SMP56004); Cardiolipin Biosynthesis CL(i-13:0/a-17:0/a-25:0/a-25:0) (SMP56005); Cardiolipin Biosynthesis CL(i-13:0/a-17:0/a-25:0/i-12:0) (SMP56006); Cardiolipin Biosynthesis CL(i-13:0/a-17:0/a-25:0/i-13:0) (SMP56007); Cardiolipin Biosynthesis CL(i-13:0/a-17:0/a-25:0/i-14:0) (SMP56008); Cardiolipin Biosynthesis CL(i-13:0/a-17:0/a-25:0/i-15:0) (SMP56009); Cardiolipin Biosynthesis CL(i-13:0/a-17:0/a-25:0/i-16:0) (SMP56010); Cardiolipin Biosynthesis CL(i-13:0/a-17:0/a-25:0/i-17:0) (SMP56011); Cardiolipin Biosynthesis CL(i-13:0/a-17:0/a-25:0/i-18:0) (SMP56012); Cardiolipin Biosynthesis CL(i-13:0/a-17:0/a-25:0/i-19:0) (SMP56013); Cardiolipin Biosynthesis CL(i-13:0/a-17:0/a-25:0/i-20:0) (SMP56014); Cardiolipin Biosynthesis CL(i-13:0/a-17:0/a-25:0/i-21:0) (SMP56015); Cardiolipin Biosynthesis CL(i-13:0/a-17:0/a-25:0/i-22:0) (SMP56016); Cardiolipin Biosynthesis CL(i-13:0/a-17:0/a-25:0/i-24:0) (SMP56017); Cardiolipin Biosynthesis CL(i-13:0/a-17:0/i-12:0/18:2(9Z,11Z)) (SMP56018); Cardiolipin Biosynthesis CL(i-13:0/a-17:0/i-12:0/a-13:0) (SMP56019); Cardiolipin Biosynthesis CL(i-13:0/a-17:0/i-12:0/a-15:0) (SMP56020); Cardiolipin Biosynthesis CL(i-13:0/a-17:0/i-12:0/a-17:0) (SMP56021); Cardiolipin Biosynthesis CL(i-13:0/a-17:0/i-12:0/a-21:0) (SMP56022); Cardiolipin Biosynthesis CL(i-13:0/a-17:0/i-12:0/a-25:0) (SMP56023); Cardiolipin Biosynthesis CL(i-13:0/a-17:0/i-12:0/i-12:0) (SMP56024); Cardiolipin Biosynthesis CL(i-13:0/a-17:0/i-12:0/i-13:0) (SMP56025); Cardiolipin Biosynthesis CL(i-13:0/a-17:0/i-12:0/i-14:0) (SMP56026); Cardiolipin Biosynthesis CL(i-13:0/a-17:0/i-12:0/i-15:0) (SMP56027); Cardiolipin Biosynthesis CL(i-13:0/a-17:0/i-12:0/i-16:0) (SMP56028); Cardiolipin Biosynthesis CL(i-13:0/a-17:0/i-12:0/i-17:0) (SMP56029); Cardiolipin Biosynthesis CL(i-13:0/a-17:0/i-12:0/i-18:0) (SMP56030); Cardiolipin Biosynthesis CL(i-13:0/a-17:0/i-12:0/i-19:0) (SMP56031); Cardiolipin Biosynthesis CL(i-13:0/a-17:0/i-12:0/i-20:0) (SMP56032); Cardiolipin Biosynthesis CL(i-13:0/a-17:0/i-12:0/i-21:0) (SMP56033); Cardiolipin Biosynthesis CL(i-13:0/a-17:0/i-12:0/i-22:0) (SMP56034); Cardiolipin Biosynthesis CL(i-13:0/a-17:0/i-12:0/i-24:0) (SMP56035); Cardiolipin Biosynthesis CL(i-13:0/a-17:0/i-13:0/18:2(9Z,11Z)) (SMP56036); Cardiolipin Biosynthesis CL(i-13:0/a-17:0/i-13:0/a-13:0) (SMP56037); Cardiolipin Biosynthesis CL(i-13:0/a-17:0/i-13:0/a-15:0) (SMP56038); Cardiolipin Biosynthesis CL(i-13:0/a-17:0/i-13:0/a-17:0) (SMP56039); Cardiolipin Biosynthesis CL(i-13:0/a-17:0/i-13:0/a-21:0) (SMP56040); Cardiolipin Biosynthesis CL(i-13:0/a-17:0/i-13:0/a-25:0) (SMP56041); Cardiolipin Biosynthesis CL(i-13:0/a-17:0/i-13:0/i-12:0) (SMP56042); Cardiolipin Biosynthesis CL(i-13:0/a-17:0/i-13:0/i-13:0) (SMP56043); Cardiolipin Biosynthesis CL(i-13:0/a-17:0/i-13:0/i-14:0) (SMP56044); Cardiolipin Biosynthesis CL(i-13:0/a-17:0/i-13:0/i-15:0) (SMP56045); Cardiolipin Biosynthesis CL(i-13:0/a-17:0/i-13:0/i-16:0) (SMP56046); Cardiolipin Biosynthesis CL(i-13:0/a-17:0/i-13:0/i-17:0) (SMP56047); Cardiolipin Biosynthesis CL(i-13:0/a-17:0/i-13:0/i-18:0) (SMP56048); Cardiolipin Biosynthesis CL(i-13:0/a-17:0/i-13:0/i-19:0) (SMP56049); Cardiolipin Biosynthesis CL(i-13:0/a-17:0/i-13:0/i-20:0) (SMP56050); Cardiolipin Biosynthesis CL(i-13:0/a-17:0/i-13:0/i-21:0) (SMP56051); Cardiolipin Biosynthesis CL(i-13:0/a-17:0/i-13:0/i-22:0) (SMP56052); Cardiolipin Biosynthesis CL(i-13:0/a-17:0/i-13:0/i-24:0) (SMP56053); Cardiolipin Biosynthesis CL(i-13:0/a-17:0/i-14:0/18:2(9Z,11Z)) (SMP56054); Cardiolipin Biosynthesis CL(i-13:0/a-17:0/i-14:0/a-13:0) (SMP56055); Cardiolipin Biosynthesis CL(i-13:0/a-17:0/i-14:0/a-15:0) (SMP56056); Cardiolipin Biosynthesis CL(i-13:0/a-17:0/i-14:0/a-17:0) (SMP56057); Cardiolipin Biosynthesis CL(i-13:0/a-17:0/i-14:0/a-21:0) (SMP56058); Cardiolipin Biosynthesis CL(i-13:0/a-17:0/i-14:0/a-25:0) (SMP56059); Cardiolipin Biosynthesis CL(i-13:0/a-17:0/i-14:0/i-12:0) (SMP56060); Cardiolipin Biosynthesis CL(i-13:0/a-17:0/i-14:0/i-13:0) (SMP56061); Cardiolipin Biosynthesis CL(i-13:0/a-17:0/i-14:0/i-14:0) (SMP56062); Cardiolipin Biosynthesis CL(i-13:0/a-17:0/i-14:0/i-15:0) (SMP56063); Cardiolipin Biosynthesis CL(i-13:0/a-17:0/i-14:0/i-16:0) (SMP56064); Cardiolipin Biosynthesis CL(i-13:0/a-17:0/i-14:0/i-17:0) (SMP56065); Cardiolipin Biosynthesis CL(i-13:0/a-17:0/i-14:0/i-18:0) (SMP56066); Cardiolipin Biosynthesis CL(i-13:0/a-17:0/i-14:0/i-19:0) (SMP56067); Cardiolipin Biosynthesis CL(i-13:0/a-17:0/i-14:0/i-20:0) (SMP56068); Cardiolipin Biosynthesis CL(i-13:0/a-17:0/i-14:0/i-21:0) (SMP56069); Cardiolipin Biosynthesis CL(i-13:0/a-17:0/i-14:0/i-22:0) (SMP56070); Cardiolipin Biosynthesis CL(i-13:0/a-17:0/i-14:0/i-24:0) (SMP56071); Cardiolipin Biosynthesis CL(i-13:0/a-17:0/i-15:0/18:2(9Z,11Z)) (SMP56072); Cardiolipin Biosynthesis CL(i-13:0/a-17:0/i-15:0/a-13:0) (SMP56073); Cardiolipin Biosynthesis CL(i-13:0/a-17:0/i-15:0/a-15:0) (SMP56074); Cardiolipin Biosynthesis CL(i-13:0/a-17:0/i-15:0/a-17:0) (SMP56075); Cardiolipin Biosynthesis CL(i-13:0/a-17:0/i-15:0/a-21:0) (SMP56076); Cardiolipin Biosynthesis CL(i-13:0/a-17:0/i-15:0/a-25:0) (SMP56077); Cardiolipin Biosynthesis CL(i-13:0/a-17:0/i-15:0/i-12:0) (SMP56078); Cardiolipin Biosynthesis CL(i-13:0/a-17:0/i-15:0/i-13:0) (SMP56079); Cardiolipin Biosynthesis CL(i-13:0/a-17:0/i-15:0/i-14:0) (SMP56080); Cardiolipin Biosynthesis CL(i-13:0/a-17:0/i-15:0/i-15:0) (SMP56081); Cardiolipin Biosynthesis CL(i-13:0/a-17:0/i-15:0/i-16:0) (SMP56082); Cardiolipin Biosynthesis CL(i-13:0/a-17:0/i-15:0/i-17:0) (SMP56083); Cardiolipin Biosynthesis CL(i-13:0/a-17:0/i-15:0/i-18:0) (SMP56084); Cardiolipin Biosynthesis CL(i-13:0/a-17:0/i-15:0/i-19:0) (SMP56085); Cardiolipin Biosynthesis CL(i-13:0/a-17:0/i-15:0/i-20:0) (SMP56086); Cardiolipin Biosynthesis CL(i-13:0/a-17:0/i-15:0/i-21:0) (SMP56087); Cardiolipin Biosynthesis CL(i-13:0/a-17:0/i-15:0/i-22:0) (SMP56088); Cardiolipin Biosynthesis CL(i-13:0/a-17:0/i-15:0/i-24:0) (SMP56089); Cardiolipin Biosynthesis CL(i-13:0/a-17:0/i-16:0/18:2(9Z,11Z)) (SMP56090); Cardiolipin Biosynthesis CL(i-13:0/a-17:0/i-16:0/a-13:0) (SMP56091); Cardiolipin Biosynthesis CL(i-13:0/a-17:0/i-16:0/a-15:0) (SMP56092); Cardiolipin Biosynthesis CL(i-13:0/a-17:0/i-16:0/a-17:0) (SMP56093); Cardiolipin Biosynthesis CL(i-13:0/a-17:0/i-16:0/a-21:0) (SMP56094); Cardiolipin Biosynthesis CL(i-13:0/a-17:0/i-16:0/a-25:0) (SMP56095); Cardiolipin Biosynthesis CL(i-13:0/a-17:0/i-16:0/i-12:0) (SMP56096); Cardiolipin Biosynthesis CL(i-13:0/a-17:0/i-16:0/i-13:0) (SMP56097); Cardiolipin Biosynthesis CL(i-13:0/a-17:0/i-16:0/i-14:0) (SMP56098); Cardiolipin Biosynthesis CL(i-13:0/a-17:0/i-16:0/i-15:0) (SMP56099); Cardiolipin Biosynthesis CL(i-13:0/a-17:0/i-16:0/i-16:0) (SMP56100); Cardiolipin Biosynthesis CL(i-13:0/a-17:0/i-16:0/i-17:0) (SMP56101); Cardiolipin Biosynthesis CL(i-13:0/a-17:0/i-16:0/i-18:0) (SMP56102); Cardiolipin Biosynthesis CL(i-13:0/a-17:0/i-16:0/i-19:0) (SMP56103); Cardiolipin Biosynthesis CL(i-13:0/a-17:0/i-16:0/i-20:0) (SMP56104); Cardiolipin Biosynthesis CL(i-13:0/a-17:0/i-16:0/i-21:0) (SMP56105); Cardiolipin Biosynthesis CL(i-13:0/a-17:0/i-16:0/i-22:0) (SMP56106); Cardiolipin Biosynthesis CL(i-13:0/a-17:0/i-16:0/i-24:0) (SMP56107); Cardiolipin Biosynthesis CL(i-13:0/a-17:0/i-17:0/18:2(9Z,11Z)) (SMP56108); Cardiolipin Biosynthesis CL(i-13:0/a-17:0/i-17:0/a-13:0) (SMP56109); Cardiolipin Biosynthesis CL(i-13:0/a-17:0/i-17:0/a-15:0) (SMP56110); Cardiolipin Biosynthesis CL(i-13:0/a-17:0/i-17:0/a-17:0) (SMP56111); Cardiolipin Biosynthesis CL(i-13:0/a-17:0/i-17:0/a-21:0) (SMP56112); Cardiolipin Biosynthesis CL(i-13:0/a-17:0/i-17:0/a-25:0) (SMP56113); Cardiolipin Biosynthesis CL(i-13:0/a-17:0/i-17:0/i-12:0) (SMP56114); Cardiolipin Biosynthesis CL(i-13:0/a-17:0/i-17:0/i-13:0) (SMP56115); Cardiolipin Biosynthesis CL(i-13:0/a-17:0/i-17:0/i-14:0) (SMP56116); Cardiolipin Biosynthesis CL(i-13:0/a-17:0/i-17:0/i-15:0) (SMP56117); Cardiolipin Biosynthesis CL(i-13:0/a-17:0/i-17:0/i-16:0) (SMP56118); Cardiolipin Biosynthesis CL(i-13:0/a-17:0/i-17:0/i-17:0) (SMP56119); Cardiolipin Biosynthesis CL(i-13:0/a-17:0/i-17:0/i-18:0) (SMP56120); Cardiolipin Biosynthesis CL(i-13:0/a-17:0/i-17:0/i-19:0) (SMP56121); Cardiolipin Biosynthesis CL(i-13:0/a-17:0/i-17:0/i-20:0) (SMP56122); Cardiolipin Biosynthesis CL(i-13:0/a-17:0/i-17:0/i-21:0) (SMP56123); Cardiolipin Biosynthesis CL(i-13:0/a-17:0/i-17:0/i-22:0) (SMP56124); Cardiolipin Biosynthesis CL(i-13:0/a-17:0/i-17:0/i-24:0) (SMP56125); Cardiolipin Biosynthesis CL(i-13:0/a-17:0/i-18:0/18:2(9Z,11Z)) (SMP56126); Cardiolipin Biosynthesis CL(i-13:0/a-17:0/i-18:0/a-13:0) (SMP56127); Cardiolipin Biosynthesis CL(i-13:0/a-17:0/i-18:0/a-15:0) (SMP56128); Cardiolipin Biosynthesis CL(i-13:0/a-17:0/i-18:0/a-17:0) (SMP56129); Cardiolipin Biosynthesis CL(i-13:0/a-17:0/i-18:0/a-21:0) (SMP56130); Cardiolipin Biosynthesis CL(i-13:0/a-17:0/i-18:0/a-25:0) (SMP56131); Cardiolipin Biosynthesis CL(i-13:0/a-17:0/i-18:0/i-12:0) (SMP56132); Cardiolipin Biosynthesis CL(i-13:0/a-17:0/i-18:0/i-13:0) (SMP56133); Cardiolipin Biosynthesis CL(i-13:0/a-17:0/i-18:0/i-14:0) (SMP56134); Cardiolipin Biosynthesis CL(i-13:0/a-17:0/i-18:0/i-15:0) (SMP56135); Cardiolipin Biosynthesis CL(i-13:0/a-17:0/i-18:0/i-16:0) (SMP56136); Cardiolipin Biosynthesis CL(i-13:0/a-17:0/i-18:0/i-17:0) (SMP56137); Cardiolipin Biosynthesis CL(i-13:0/a-17:0/i-18:0/i-18:0) (SMP56138); Cardiolipin Biosynthesis CL(i-13:0/a-17:0/i-18:0/i-19:0) (SMP56139); Cardiolipin Biosynthesis CL(i-13:0/a-17:0/i-18:0/i-20:0) (SMP56140); Cardiolipin Biosynthesis CL(i-13:0/a-17:0/i-18:0/i-21:0) (SMP56141); Cardiolipin Biosynthesis CL(i-13:0/a-17:0/i-18:0/i-22:0) (SMP56142); Cardiolipin Biosynthesis CL(i-13:0/a-17:0/i-18:0/i-24:0) (SMP56143); Cardiolipin Biosynthesis CL(i-13:0/a-17:0/i-19:0/18:2(9Z,11Z)) (SMP56144); Cardiolipin Biosynthesis CL(i-13:0/a-17:0/i-19:0/a-13:0) (SMP56145); Cardiolipin Biosynthesis CL(i-13:0/a-17:0/i-19:0/a-15:0) (SMP56146); Cardiolipin Biosynthesis CL(i-13:0/a-17:0/i-19:0/a-17:0) (SMP56147); Cardiolipin Biosynthesis CL(i-13:0/a-17:0/i-19:0/a-21:0) (SMP56148); Cardiolipin Biosynthesis CL(i-13:0/a-17:0/i-19:0/a-25:0) (SMP56149); Cardiolipin Biosynthesis CL(i-13:0/a-17:0/i-19:0/i-12:0) (SMP56150); Cardiolipin Biosynthesis CL(i-13:0/a-17:0/i-19:0/i-13:0) (SMP56151); Cardiolipin Biosynthesis CL(i-13:0/a-17:0/i-19:0/i-14:0) (SMP56152); Cardiolipin Biosynthesis CL(i-13:0/a-17:0/i-19:0/i-15:0) (SMP56153); Cardiolipin Biosynthesis CL(i-13:0/a-17:0/i-19:0/i-16:0) (SMP56154); Cardiolipin Biosynthesis CL(i-13:0/a-17:0/i-19:0/i-17:0) (SMP56155); Cardiolipin Biosynthesis CL(i-13:0/a-17:0/i-19:0/i-18:0) (SMP56156); Cardiolipin Biosynthesis CL(i-13:0/a-17:0/i-19:0/i-19:0) (SMP56157); Cardiolipin Biosynthesis CL(i-13:0/a-17:0/i-19:0/i-20:0) (SMP56158); Cardiolipin Biosynthesis CL(i-13:0/a-17:0/i-19:0/i-21:0) (SMP56159); Cardiolipin Biosynthesis CL(i-13:0/a-17:0/i-19:0/i-22:0) (SMP56160); Cardiolipin Biosynthesis CL(i-13:0/a-17:0/i-19:0/i-24:0) (SMP56161); Cardiolipin Biosynthesis CL(i-13:0/a-17:0/i-20:0/18:2(9Z,11Z)) (SMP56162); Cardiolipin Biosynthesis CL(i-13:0/a-17:0/i-20:0/a-13:0) (SMP56163); Cardiolipin Biosynthesis CL(i-13:0/a-17:0/i-20:0/a-15:0) (SMP56164); Cardiolipin Biosynthesis CL(i-13:0/a-17:0/i-20:0/a-17:0) (SMP56165); Cardiolipin Biosynthesis CL(i-13:0/a-17:0/i-20:0/a-21:0) (SMP56166); Cardiolipin Biosynthesis CL(i-13:0/a-17:0/i-20:0/a-25:0) (SMP56167); Cardiolipin Biosynthesis CL(i-13:0/a-17:0/i-20:0/i-12:0) (SMP56168); Cardiolipin Biosynthesis CL(i-13:0/a-17:0/i-20:0/i-13:0) (SMP56169); Cardiolipin Biosynthesis CL(i-13:0/a-17:0/i-20:0/i-14:0) (SMP56170); Cardiolipin Biosynthesis CL(i-13:0/a-17:0/i-20:0/i-15:0) (SMP56171); Cardiolipin Biosynthesis CL(i-13:0/a-17:0/i-20:0/i-16:0) (SMP56172); Cardiolipin Biosynthesis CL(i-13:0/a-17:0/i-20:0/i-17:0) (SMP56173); Cardiolipin Biosynthesis CL(i-13:0/a-17:0/i-20:0/i-18:0) (SMP56174); Cardiolipin Biosynthesis CL(i-13:0/a-17:0/i-20:0/i-19:0) (SMP56175); Cardiolipin Biosynthesis CL(i-13:0/a-17:0/i-20:0/i-20:0) (SMP56176); Cardiolipin Biosynthesis CL(i-13:0/a-17:0/i-20:0/i-21:0) (SMP56177); Cardiolipin Biosynthesis CL(i-13:0/a-17:0/i-20:0/i-22:0) (SMP56178); Cardiolipin Biosynthesis CL(i-13:0/a-17:0/i-20:0/i-24:0) (SMP56179); Cardiolipin Biosynthesis CL(i-13:0/a-17:0/i-21:0/18:2(9Z,11Z)) (SMP56180); Cardiolipin Biosynthesis CL(i-13:0/a-17:0/i-21:0/a-13:0) (SMP56181); Cardiolipin Biosynthesis CL(i-13:0/a-17:0/i-21:0/a-15:0) (SMP56182); Cardiolipin Biosynthesis CL(i-13:0/a-17:0/i-21:0/a-17:0) (SMP56183); Cardiolipin Biosynthesis CL(i-13:0/a-17:0/i-21:0/a-21:0) (SMP56184); Cardiolipin Biosynthesis CL(i-13:0/a-17:0/i-21:0/a-25:0) (SMP56185); Cardiolipin Biosynthesis CL(i-13:0/a-17:0/i-21:0/i-12:0) (SMP56186); Cardiolipin Biosynthesis CL(i-13:0/a-17:0/i-21:0/i-13:0) (SMP56187); Cardiolipin Biosynthesis CL(i-13:0/a-17:0/i-21:0/i-14:0) (SMP56188); Cardiolipin Biosynthesis CL(i-13:0/a-17:0/i-21:0/i-15:0) (SMP56189); Cardiolipin Biosynthesis CL(i-13:0/a-17:0/i-21:0/i-16:0) (SMP56190); Cardiolipin Biosynthesis CL(i-13:0/a-17:0/i-21:0/i-17:0) (SMP56191); Cardiolipin Biosynthesis CL(i-13:0/a-17:0/i-21:0/i-18:0) (SMP56192); Cardiolipin Biosynthesis CL(i-13:0/a-17:0/i-21:0/i-19:0) (SMP56193); Cardiolipin Biosynthesis CL(i-13:0/a-17:0/i-21:0/i-20:0) (SMP56194); Cardiolipin Biosynthesis CL(i-13:0/a-17:0/i-21:0/i-21:0) (SMP56195); Cardiolipin Biosynthesis CL(i-13:0/a-17:0/i-21:0/i-22:0) (SMP56196); Cardiolipin Biosynthesis CL(i-13:0/a-17:0/i-21:0/i-24:0) (SMP56197); Cardiolipin Biosynthesis CL(i-13:0/a-17:0/i-22:0/18:2(9Z,11Z)) (SMP56198); Cardiolipin Biosynthesis CL(i-13:0/a-17:0/i-22:0/a-13:0) (SMP56199); Cardiolipin Biosynthesis CL(i-13:0/a-17:0/i-22:0/a-15:0) (SMP56200); Cardiolipin Biosynthesis CL(i-13:0/a-17:0/i-22:0/a-17:0) (SMP56201); Cardiolipin Biosynthesis CL(i-13:0/a-17:0/i-22:0/a-21:0) (SMP56202); Cardiolipin Biosynthesis CL(i-13:0/a-17:0/i-22:0/a-25:0) (SMP56203); Cardiolipin Biosynthesis CL(i-13:0/a-17:0/i-22:0/i-12:0) (SMP56204); Cardiolipin Biosynthesis CL(i-13:0/a-17:0/i-22:0/i-13:0) (SMP56205); Cardiolipin Biosynthesis CL(i-13:0/a-17:0/i-22:0/i-14:0) (SMP56206); Cardiolipin Biosynthesis CL(i-13:0/a-17:0/i-22:0/i-15:0) (SMP56207); Cardiolipin Biosynthesis CL(i-13:0/a-17:0/i-22:0/i-16:0) (SMP56208); Cardiolipin Biosynthesis CL(i-13:0/a-17:0/i-22:0/i-17:0) (SMP56209); Cardiolipin Biosynthesis CL(i-13:0/a-17:0/i-22:0/i-18:0) (SMP56210); Cardiolipin Biosynthesis CL(i-13:0/a-17:0/i-22:0/i-19:0) (SMP56211); Cardiolipin Biosynthesis CL(i-13:0/a-17:0/i-22:0/i-20:0) (SMP56212); Cardiolipin Biosynthesis CL(i-13:0/a-17:0/i-22:0/i-21:0) (SMP56213); Cardiolipin Biosynthesis CL(i-13:0/a-17:0/i-22:0/i-22:0) (SMP56214); Cardiolipin Biosynthesis CL(i-13:0/a-17:0/i-22:0/i-24:0) (SMP56215); Cardiolipin Biosynthesis CL(i-13:0/a-17:0/i-24:0/18:2(9Z,11Z)) (SMP56216); Cardiolipin Biosynthesis CL(i-13:0/a-17:0/i-24:0/a-13:0) (SMP56217); Cardiolipin Biosynthesis CL(i-13:0/a-17:0/i-24:0/a-15:0) (SMP56218); Cardiolipin Biosynthesis CL(i-13:0/a-17:0/i-24:0/a-17:0) (SMP56219); Cardiolipin Biosynthesis CL(i-13:0/a-17:0/i-24:0/a-21:0) (SMP56220); Cardiolipin Biosynthesis CL(i-13:0/a-17:0/i-24:0/a-25:0) (SMP56221); Cardiolipin Biosynthesis CL(i-13:0/a-17:0/i-24:0/i-12:0) (SMP56222); Cardiolipin Biosynthesis CL(i-13:0/a-17:0/i-24:0/i-13:0) (SMP56223); Cardiolipin Biosynthesis CL(i-13:0/a-17:0/i-24:0/i-14:0) (SMP56224); Cardiolipin Biosynthesis CL(i-13:0/a-17:0/i-24:0/i-15:0) (SMP56225); Cardiolipin Biosynthesis CL(i-13:0/a-17:0/i-24:0/i-16:0) (SMP56226); Cardiolipin Biosynthesis CL(i-13:0/a-17:0/i-24:0/i-17:0) (SMP56227); Cardiolipin Biosynthesis CL(i-13:0/a-17:0/i-24:0/i-18:0) (SMP56228); Cardiolipin Biosynthesis CL(i-13:0/a-17:0/i-24:0/i-19:0) (SMP56229); Cardiolipin Biosynthesis CL(i-13:0/a-17:0/i-24:0/i-20:0) (SMP56230); Cardiolipin Biosynthesis CL(i-13:0/a-17:0/i-24:0/i-21:0) (SMP56231); Cardiolipin Biosynthesis CL(i-13:0/a-17:0/i-24:0/i-22:0) (SMP56232); Cardiolipin Biosynthesis CL(i-13:0/a-17:0/i-24:0/i-24:0) (SMP56233); Cardiolipin Biosynthesis CL(i-13:0/a-21:0/18:2(9Z,11Z)/18:2(9Z,11Z)) (SMP56234); Cardiolipin Biosynthesis CL(i-13:0/a-21:0/18:2(9Z,11Z)/a-13:0) (SMP56235); Cardiolipin Biosynthesis CL(i-13:0/a-21:0/18:2(9Z,11Z)/a-15:0) (SMP56236); Cardiolipin Biosynthesis CL(i-13:0/a-21:0/18:2(9Z,11Z)/a-17:0) (SMP56237); Cardiolipin Biosynthesis CL(i-13:0/a-21:0/18:2(9Z,11Z)/a-21:0) (SMP56238); Cardiolipin Biosynthesis CL(i-13:0/a-21:0/18:2(9Z,11Z)/a-25:0) (SMP56239); Cardiolipin Biosynthesis CL(i-13:0/a-21:0/18:2(9Z,11Z)/i-12:0) (SMP56240); Cardiolipin Biosynthesis CL(i-13:0/a-21:0/18:2(9Z,11Z)/i-13:0) (SMP56241); Cardiolipin Biosynthesis CL(i-13:0/a-21:0/18:2(9Z,11Z)/i-14:0) (SMP56242); Cardiolipin Biosynthesis CL(i-13:0/a-21:0/18:2(9Z,11Z)/i-15:0) (SMP56243); Cardiolipin Biosynthesis CL(i-13:0/a-21:0/18:2(9Z,11Z)/i-16:0) (SMP56244); Cardiolipin Biosynthesis CL(i-13:0/a-21:0/18:2(9Z,11Z)/i-17:0) (SMP56245); Cardiolipin Biosynthesis CL(i-13:0/a-21:0/18:2(9Z,11Z)/i-18:0) (SMP56246); Cardiolipin Biosynthesis CL(i-13:0/a-21:0/18:2(9Z,11Z)/i-19:0) (SMP56247); Cardiolipin Biosynthesis CL(i-13:0/a-21:0/18:2(9Z,11Z)/i-20:0) (SMP56248); Cardiolipin Biosynthesis CL(i-13:0/a-21:0/18:2(9Z,11Z)/i-21:0) (SMP56249); Cardiolipin Biosynthesis CL(i-13:0/a-21:0/18:2(9Z,11Z)/i-22:0) (SMP56250); Cardiolipin Biosynthesis CL(i-13:0/a-21:0/18:2(9Z,11Z)/i-24:0) (SMP56251); Cardiolipin Biosynthesis CL(i-13:0/a-21:0/a-13:0/18:2(9Z,11Z)) (SMP56252); Cardiolipin Biosynthesis CL(i-13:0/a-21:0/a-13:0/a-13:0) (SMP56253); Cardiolipin Biosynthesis CL(i-13:0/a-21:0/a-13:0/a-15:0) (SMP56254); Cardiolipin Biosynthesis CL(i-13:0/a-21:0/a-13:0/a-17:0) (SMP56255); Cardiolipin Biosynthesis CL(i-13:0/a-21:0/a-13:0/a-21:0) (SMP56256); Cardiolipin Biosynthesis CL(i-13:0/a-21:0/a-13:0/a-25:0) (SMP56257); Cardiolipin Biosynthesis CL(i-13:0/a-21:0/a-13:0/i-12:0) (SMP56258); Cardiolipin Biosynthesis CL(i-13:0/a-21:0/a-13:0/i-13:0) (SMP56259); Cardiolipin Biosynthesis CL(i-13:0/a-21:0/a-13:0/i-14:0) (SMP56260); Cardiolipin Biosynthesis CL(i-13:0/a-21:0/a-13:0/i-15:0) (SMP56261); Cardiolipin Biosynthesis CL(i-13:0/a-21:0/a-13:0/i-16:0) (SMP56262); Cardiolipin Biosynthesis CL(i-13:0/a-21:0/a-13:0/i-17:0) (SMP56263); Cardiolipin Biosynthesis CL(i-13:0/a-21:0/a-13:0/i-18:0) (SMP56264); Cardiolipin Biosynthesis CL(i-13:0/a-21:0/a-13:0/i-19:0) (SMP56265); Cardiolipin Biosynthesis CL(i-13:0/a-21:0/a-13:0/i-20:0) (SMP56266); Cardiolipin Biosynthesis CL(i-13:0/a-21:0/a-13:0/i-21:0) (SMP56267); Cardiolipin Biosynthesis CL(i-13:0/a-21:0/a-13:0/i-22:0) (SMP56268); Cardiolipin Biosynthesis CL(i-13:0/a-21:0/a-13:0/i-24:0) (SMP56269); Cardiolipin Biosynthesis CL(i-13:0/a-21:0/a-15:0/18:2(9Z,11Z)) (SMP56270); Cardiolipin Biosynthesis CL(i-13:0/a-21:0/a-15:0/a-13:0) (SMP56271); Cardiolipin Biosynthesis CL(i-13:0/a-21:0/a-15:0/a-15:0) (SMP56272); Cardiolipin Biosynthesis CL(i-13:0/a-21:0/a-15:0/a-17:0) (SMP56273); Cardiolipin Biosynthesis CL(i-13:0/a-21:0/a-15:0/a-21:0) (SMP56274); Cardiolipin Biosynthesis CL(i-13:0/a-21:0/a-15:0/a-25:0) (SMP56275); Cardiolipin Biosynthesis CL(i-13:0/a-21:0/a-15:0/i-12:0) (SMP56276); Cardiolipin Biosynthesis CL(i-13:0/a-21:0/a-15:0/i-13:0) (SMP56277); Cardiolipin Biosynthesis CL(i-13:0/a-21:0/a-15:0/i-14:0) (SMP56278); Cardiolipin Biosynthesis CL(i-13:0/a-21:0/a-15:0/i-15:0) (SMP56279); Cardiolipin Biosynthesis CL(i-13:0/a-21:0/a-15:0/i-16:0) (SMP56280); Cardiolipin Biosynthesis CL(i-13:0/a-21:0/a-15:0/i-17:0) (SMP56281); Cardiolipin Biosynthesis CL(i-13:0/a-21:0/a-15:0/i-18:0) (SMP56282); Cardiolipin Biosynthesis CL(i-13:0/a-21:0/a-15:0/i-19:0) (SMP56283); Cardiolipin Biosynthesis CL(i-13:0/a-21:0/a-15:0/i-20:0) (SMP56284); Cardiolipin Biosynthesis CL(i-13:0/a-21:0/a-15:0/i-21:0) (SMP56285); Cardiolipin Biosynthesis CL(i-13:0/a-21:0/a-15:0/i-22:0) (SMP56286); Cardiolipin Biosynthesis CL(i-13:0/a-21:0/a-15:0/i-24:0) (SMP56287); Cardiolipin Biosynthesis CL(i-13:0/a-21:0/a-17:0/18:2(9Z,11Z)) (SMP56288); Cardiolipin Biosynthesis CL(i-13:0/a-21:0/a-17:0/a-13:0) (SMP56289); Cardiolipin Biosynthesis CL(i-13:0/a-21:0/a-17:0/a-15:0) (SMP56290); Cardiolipin Biosynthesis CL(i-13:0/a-21:0/a-17:0/a-17:0) (SMP56291)

Protein: Phosphatidate cytidylyltransferase 2 (gene CDS2, UniProt O95674, HMDBP00746, locus 20p13); also called CDP-DAG synthase 2, CDP-DG synthase 2, CDP-diacylglycerol synthase 2, CDP-diglyceride pyrophosphorylase 2, CDP-diglyceride synthase 2, CDS 2, CTP:phosphatidate cytidylyltransferase 2 (part 68 of 91)